KBase model GCF_000832305.1: Propanoate metabolism
Organism: Cupriavidus basilensis
12 reactions and 25 genes.
The model file names no subsystems; reactions are grouped by the subsystem or pathway that their identifiers have in BiGG, VMH, KEGG or MetaCyc, so a group may be only a fragment of its pathway.

1. 2-Methyl-3-oxopropanoate:NAD+ oxidoreductase (CoA-propanoylating), EC 1.2.1.27
   NAD + CoA + 3-Oxo-2-methylpropanoate <=> NADH + CO2 + Propionyl-CoA  (cytosol)
   Genes: RR42_RS25635 and RR42_RS01580 and RR42_RS28560 and RR42_RS25315 and RR42_RS24025 and RR42_RS34225

2. propanoyl-CoA:oxaloacetate C-propanoyltransferase (thioester-hydrolysing, 1-carboxyethyl-forming), EC 2.3.3.5, 4.1.3.31
   H2O + Oxaloacetate + Propionyl-CoA => CoA + H+ + 2-Methylcitrate  (cytosol)
   Genes: RR42_RS11265 and RR42_RS14475 and RR42_RS10505

3. 2-Hydroxybutane-1,2,3-tricarboxylate hydro-lyase, EC 4.2.1.79
   2-Methylcitrate <=> H2O + cis-2-Methylaconitate  (cytosol)
   Genes: RR42_RS14485 or RR42_RS11270

4. (2S,3R)-3-Hydroxybutane-1,2,3-tricarboxylate hydro-lyase, EC 4.2.1.99
   Methylisocitrate <=> H2O + cis-2-Methylaconitate  (cytosol)
   Genes: RR42_RS14490

5. propanoyl-CoA:phosphate propanoyltransferase, EC 2.3.1.-, 2.3.1.222, 2.3.1.8
   Phosphate + Propionyl-CoA <=> CoA + Propionyl phosphate  (cytosol)
   Genes: RR42_RS33690 and RR42_RS03805

6. ATP:propanoate phosphotransferase, EC 2.7.2.1, 2.7.2.15
   ATP + Propionate <=> ADP + Propionyl phosphate  (cytosol)
   Genes: RR42_RS03800

7. Propanoate:CoA ligase (ADP-forming), EC 6.2.1.13
   ATP + CoA + Propionate <=> ADP + Phosphate + Propionyl-CoA  (cytosol)
   Genes: RR42_RS13880 and RR42_RS06210 and RR42_RS24890 and RR42_RS10650 and RR42_RS13560

8. (2S,3R)-3-hydroxybutane-1,2,3-tricarboxylate pyruvate-lyase (succinate-forming), EC 4.1.3.30
   Methylisocitrate <=> Pyruvate + Succinate  (cytosol)
   Genes: RR42_RS22765 and RR42_RS11260

9. glycerone-phosphate phosphate-lyase (methylglyoxal-forming), EC 4.2.3.3
   Glycerone-phosphate => Phosphate + 2-Oxopropanal  (cytosol)
   Genes: RR42_RS04770

10. ATP:propanoate adenylyltransferase, EC 6.2.1.1, 6.2.1.17
   PPi + Propionyladenylate => ATP + Propionate  (cytosol)
   Genes: RR42_RS13880 and RR42_RS24890 and RR42_RS06210 and RR42_RS10650

11. Propionyladenylate:CoA propionyltransferase, EC 6.2.1.1, 6.2.1.17
   CoA + Propionyladenylate => AMP + H+ + Propionyl-CoA  (cytosol)
   Genes: RR42_RS13880 and RR42_RS24890 and RR42_RS06210 and RR42_RS10650

12. Acetoacetyl-CoA:acetate CoA-transferase, EC 2.8.3.-, 2.8.3.8
   Acetate + Acetoacetyl-CoA <=> Acetyl-CoA + Acetoacetate  (cytosol)
   Genes: RR42_RS14835 and RR42_RS10720

Genes: RR42_RS25635, RR42_RS01580, RR42_RS28560, RR42_RS25315, RR42_RS24025, RR42_RS34225, RR42_RS11265, RR42_RS14475, RR42_RS10505, RR42_RS22765, RR42_RS11260, RR42_RS04770, RR42_RS33690, RR42_RS03805, RR42_RS13880, RR42_RS24890, RR42_RS06210, RR42_RS10650, RR42_RS13560, RR42_RS14485, RR42_RS11270, RR42_RS03800, RR42_RS14490, RR42_RS14835, RR42_RS10720